Organism: Saccharomyces cerevisiae S288C
Source: YMDB

Proteins:
Probable 1-acyl-sn-glycerol-3-phosphate acyltransferase (SLC1, YDL052C, P33333); Glycerol-3-phosphate O-acyltransferase 1 (GPT1, YBL011W, P32784); Glycerol-3-phosphate O-acyltransferase 2 (GPT2, YKR067W, P36148); Lysophospholipid acyltransferase (ALE1, YOR175C, Q08548); CDP-diacylglycerol--glycerol-3-phosphate 3-phosphatidyltransferase (PGS1, YCL004W, P25578); Phosphatidate cytidylyltransferase (CDS1, YBR029C, P38221); Cardiolipin synthase (CRD1, YDL142C, Q07560); Lipase 5 (TGL5, YOR081C, Q12043); Lipase 4 (TGL4, YKR089C, P36165); Phosphatidylglycerophosphatase GEP4, mitochondrial (GEP4, YHR100C, P38812); Taz1p (N1NWI7); Cld1p (N1P9W4); Mitochondrial distribution and morphology protein 35 (MDM35, YKL053C-A, O60200); Mitochondrial distribution and morphology protein 10 (MDM10, YAL010C, P18409); Maintenance of mitochondrial morphology protein 1 (MMM1, YLL006W, P41800); Mitochondrial distribution and morphology protein 34 (MDM34, YGL219C, P53083); Phosphatidate cytidylyltransferase, mitochondrial (TAM41, YGR046W, P53230); Protein UPS1, mitochondrial (UPS1, YLR193C, Q05776); Lysophosphatidic acid:oleoyl-CoA acyltransferase 1 (LOA1, YPR139C, Q06508); Mitochondrial distribution and morphology protein 12 (MDM12, YOL009C, Q92328)

Metabolites:
Coenzyme A; Glycerol 3-phosphate; Pyrophosphate; LPA(16:0/0:0); Cytidine triphosphate; Palmityl-CoA; Dihydroxyacetone phosphate; Cytidine monophosphate; NADPH; NADP; hexadec-2-enoyl-CoA; palmitoyl-CoA; hydron; water; phosphate; PA(16:0/16:1(9Z)); CL(12:0/18:1(11Z)/20:1(11Z)/20:1(13Z)); 1-MLCL(0:0/16:0/16:0/16:0); 2-MLCL(16:0/16:0/16:0/0:0); CDP-DG(12:0/18:1(11Z)); CDP-DG(20:1(11Z)/20:1(13Z)); PA(12:0/18:1(11Z)); PGP(12:0/18:1(11Z)); PG(12:0/18:1(11Z)); Glycerone phosphate

Reactions of these enzymes among the pathway's metabolites:
1. PA(12:0/18:1(11Z)) + Hydrogen Ion + Cytidine triphosphate => Pyrophosphate + CDP-DG(12:0/18:1(11Z)); enzyme: Phosphatidate cytidylyltransferase (CDS1), Phosphatidate cytidylyltransferase, mitochondrial (TAM41)
2. CDP-DG(12:0/18:1(11Z)) + Glycerol 3-phosphate => PGP(12:0/18:1(11Z)) + Hydrogen Ion + Cytidine monophosphate; enzyme: CDP-diacylglycerol--glycerol-3-phosphate 3-phosphatidyltransferase (PGS1)
3. PGP(12:0/18:1(11Z)) + Water => Phosphate + PG(12:0/18:1(11Z)); enzyme: Phosphatidylglycerophosphatase GEP4, mitochondrial (GEP4)
4. PG(12:0/18:1(11Z)) + CDP-DG(20:1(11Z)/20:1(13Z)) => Cytidine monophosphate + Hydrogen Ion + CL(12:0/18:1(11Z)/20:1(11Z)/20:1(13Z)); enzyme: Cardiolipin synthase (CRD1)
5. CL(12:0/18:1(11Z)/20:1(11Z)/20:1(13Z)) => 1-MLCL(0:0/16:0/16:0/16:0); enzyme: Cld1p (N1P9W4)
6. 2-MLCL(16:0/16:0/16:0/0:0) => CL(12:0/18:1(11Z)/20:1(11Z)/20:1(13Z)); enzyme: Taz1p (N1NWI7)

Pathway: Cardiolipin Biosynthesis CL(12:0/18:1(11Z)/20:1(11Z)/20:1(13Z)) (PW007986)